2702.105 (emmamglass/Gardnerella_Pangenome): Reactions with no subsystem
Organism: Gardnerella vaginalis
99 reactions and 71 genes.
Identifiers like mro:MROS_1678 are KEGG genes, often of other species, which seem to stand in for this genome's matching genes.

- N-Acetyl-beta-D-glucosamine + ATP <=> 2-acetamido-2-deoxy-1-O-phosphonato-alpha-D-glucopyranose + ADP + H+ in the cytosol. ATP:N-acetyl-D-glucosamine 1-phosphotransferase (EC 2.7.1.162), encoded by mro:MROS_1678.
- N-Acetylmuramoyl-Ala + H2O <=> N-Acetyl-D-muramoate + L-Alanine in the cytosol. N-Acetylmuramoyl-Ala amidohydrolase (EC 3.5.1.28), encoded by aur:HMPREF9243_1865 or cth:Cthe_0605 or aft:BBF96_05200 or lagl:BEN83_03485.
- 0.2801 L-Asparagine + 0.4928 L-Glutamate + 0.7723 Glycine + 0.5051 L-Alanine + 0.6114 L-Lysine + 0.2801 L-Aspartate + 0.3653 L-Arginine + 0.4928 L-Glutamine + 0.4091 L-Serine + 0.2145 L-Methionine + 0.1028 L-Tryptophan + 0.3329 L-Phenylalanine + 0.2097 L-Tyrosine + 0.1073 L-Cysteine + 0.6555 L-Leucine + 0.1546 L-Histidine + 0.3041 L-Proline + 0.5807 L-Valine + 0.3526 L-Threonine + 0.5107 L-Isoleucine <=> Protein in the cytosol. Protein synthesis (B. subtilis), no gene assigned.
- Protein <=> L-Glutamyl-tRNA-Glu in the cytosol. rxn05787, no gene assigned.
- ATP + L-Glutamate <=> PPi + AMP + L-Glutamyl-tRNA-Glu in the cytosol. Glutamyl-tRNA synthetase, mitochondrial, no gene assigned.
- 33 ATP + 26 L-Glutamate + 12 tRNA-Glu <=> 22 PPi + 43 AMP + 39 H+ + 6 L-Glutamyl-tRNA-Glu in the cytosol. L Glutamate Trna Glu Ligase Amp Forming, no gene assigned.
- 0.5 L-Alanine + 0.25 L-Arginine + 0.5 L-Asparagine + 0.5 L-Aspartate + 0.05 L-Cysteine + 0.25 L-Glutamine + 0.5 L-Glutamate + 0.5 Glycine + 0.05 L-Histidine + 0.5 L-Isoleucine + 0.5 L-Leucine + 0.5 L-Lysine + 0.25 L-Methionine + 0.5 L-Phenylalanine + 0.25 L-Proline + 0.5 L-Serine + 0.5 L-Threonine + 0.05 L-Tryptophan + 0.25 L-Tyrosine + 0.5 L-Valine + H2O + 20 ATP => Protein biosynthesis + 20 ADP + 20 Phosphate in the cytosol. Protein biosynthesis, no gene assigned.
- 0.4 Protein biosynthesis + 0.15 RNA transcription + 0.05 DNA replication + 0.05 Lipid + 0.2 Cofactor Pool + 20 H2O + 20 ATP => Biomass + 20 ADP + 20 Phosphate in the cytosol. Biomass Reaction, no gene assigned.
- Acyl-[acyl-carrier protein] + 1-Acyl-sn-glycerol 3-phosphate <=> ACP + 1,2-diacyl-sn-glycerol 3-phosphate in the cytosol. acyl-ACP:1-acyl-sn-glycerol-3-phosphate 2-O-acyltransferase (EC 2.3.1.51), encoded by asla:NCTC11923_01548 or gvg:HMPREF0421_20601.
- H2O <=> 1,2-diacyl-sn-glycerol 3-phosphate in the cytosol. glycoprotein-phosphatidylinositol phosphatidohydrolase (EC 3.1.4.50), no gene assigned.
- 18 H+ + 15 Butyryl-ACP + 4 Malonyl-acyl-carrierprotein- <=> 4 CO2 + 4 3-Oxohexanoyl-[acp] + 15 ACP in the cytosol. Butyryl [Acyl Carrier Protein] Malonyl [Acyl Carrier Protein] C Acyltransferase Decarboxylating, no gene assigned.
- 1-tetradecanoyl-sn-glycerol 3-phosphate + H+ + Myristoyl-ACP <=> 1,2-ditetradecanoyl-sn-glycerol 3-phosphate + ACP in the cytosol. 1-tetradecanoyl-sn-glycerol 3-phosphate O-acyltransferase (n-C14:0) (EC 2.3.1.51), no gene assigned.
- Glycerol-3-phosphate + Myristoyl-ACP <=> ACP + 1-tetradecanoyl-sn-glycerol 3-phosphate in the cytosol. glycerol-3-phosphate acyltransferase (C14:0) (EC 2.3.1.15), no gene assigned.
- ATP + 1,2-Diacyl-sn-glycerol ditetradecanoyl <=> ADP + 1,2-ditetradecanoyl-sn-glycerol 3-phosphate in the cytosol. diacylglycerol kinase (n-C14:0) (EC 2.7.1.107), no gene assigned.
- CDP-1,2-ditetradecanoylglycerol + H2O <=> CMP + H+ + 1,2-ditetradecanoyl-sn-glycerol 3-phosphate in the cytosol. CDP-Diacylglycerol pyrophostatase (n-C14:0) (EC 3.6.1.26), no gene assigned.
- UDP-glucose + H2O + NAD => UDPglucuronate + NADH + 4 H+ in the cytosol. Udp Glucose Nad 6 Oxidoreductase, encoded by sst:SSUST3_0748.
- 2 GTP <=> cdiGMP + 2 PPi + 2 H+ in the cytosol. Pled (EC 2.7.7.65), encoded by bmx:BMS_2753 or bsed:DN745_08300 or cap:CLDAP_13880 or gba:J421_2715 or tjr:TherJR_1765 or mbu:Mbur_1899 or pcay:FRD00_28285.
- 2 Mevalonic acid + 9 ATP => 9 5-phosphomevalonate + 9 ADP + 11 H+ in the cytosol. Atp R Mevalonate 5 Phosphotransferase, encoded by gvg:HMPREF0421_21153.
- [tRNA(Ile2)]-cytidine34 + ATP + L-Lysine <=> [tRNA(Ile2)]-lysidine34 + H2O + PPi + AMP in the cytosol. L-lysine:[tRNA(Ile2)]-cytidine34 ligase (AMP-forming) (EC 6.3.4.19), encoded by gvg:HMPREF0421_20440 or dge:Dgeo_0991.
- 1,2-Diacyl-3-O-(alpha-D-glucopyranosyl)-sn-glycerol + UDP-glucose <=> Glcalpha1->2Glcalpha1->3acyl2Gro + UDP in the cytosol. Udp-Glucose:1,2-Diacyl-3-O-(Alpha-D-Glucopyranosyl)-Sn-Glycerol (1->2) Glucosyltransferase (EC 2.4.1.208), encoded by fma:FMG_0874.
- Adenylylselenate + ATP <=> 3'-Phosphoadenylylselenate + ADP + H+ in the cytosol. ATP:adenylylsulfate 3'-phosphotransferase (EC 2.7.1.25), encoded by rpe:RPE_1761 or azt:TSH58p_03810 or abq:ABAZ39_06030 or pmob:HG718_01310 or gak:X907_0578.
- H2S2O3 + O-Acetyl-L-serine + trdrd <=> Sulfite + L-Cysteine + trdox + Acetate + H+ in the cytosol. O3-Acetyl-L-serine acetate-lyase (adding hydrogen sulfide) (EC 2.5.1.47, 2.5.1.49), encoded by gvg:HMPREF0421_21031 or pfla:Pflav_073950.
- H2O + NAD + L-Threonine <=> NADH + Acetate + Glycine + 2 H+ in the cytosol. Threonine dehydrogenase, no gene assigned.
- Glycine + AH2 + tRNA containing s2U + 5-Formyltetrahydrofolate <=> A + tRNA containing cnm5s2U + H2O + Tetrahydrofolate in the cytosol. tRNA uridine 5-carboxymethylaminomethyl modification, encoded by drm:Dred_3324 or stem:CLM74_21280.
- Glycodeoxycholate + H2O <=> Deoxycholate + Glycine in the cytosol. Glycodeoxycholate amidohydrolase (EC 3.5.1.24), encoded by metg:HT051_02635.
- Taurodeoxycholate + H2O <=> Taurine + Deoxycholate in the cytosol. Taurodeoxycholate amidohydrolase (EC 3.5.1.24), encoded by metg:HT051_02635.
- L-Cysteine => L-Serine in the cytosol. R02818, no gene assigned.
- L-Serine + tRNA(Sec) + ATP <=> L-Seryl-tRNA(Sec) + 2 ADP + PPi + AMP in the cytosol. L-serine:tRNASec ligase (AMP-forming) (EC 6.1.1.11), encoded by gvg:HMPREF0421_20415.
- L-Serine + 0.01 CDP-diacylglycerol <=> CMP + H+ + 0.01 ps_BS in the cytosol. Phosphatidylserine Synthase, Yeast-Specific, no gene assigned.
- L-Cysteine + Dethiobiotin => L-Alanine + 2 H+ + BIOT in the cytosol. biotin synthase (ala-L producing), no gene assigned.
- 0.005 Ca2+ + 0.005 K+ + 0.005 BIOT + 0.005 PAN + 0.005 Pyridoxol + 0.005 Folate + 0.005 Nicotinamide + 0.005 ABEE + 0.005 Riboflavin + 0.005 Thiamin + 0.005 Co2+ + 0.005 Mn2+ + 0.005 Mg + 0.005 Na+ + 0.005 Fe2+ + 0.005 Cl- + 0.005 Acetyl-CoA + 0.0005 CoA + 0.0005 FAD + 0.005 NAD + 0.005 NADH + 0.005 NADP + 0.005 NADPH + 0.005 ATP + 0.005 ADP + 0.5 Phosphate + 0.005 PPi + 0.005 GTP + 0.005 GDP => Cofactor Pool in the cytosol. Cofactor Pool, no gene assigned.
- 6-O-phosphonato-alpha-D-glucopyranose + NADP <=> NADPH + H+ + 6-phospho-D-glucono-1-5-lactone in the cytosol. Glucose 6-Phosphate Dehydrogenase (G6P-A) (EC 1.1.1.49), encoded by gvg:HMPREF0421_21326.
- Adenosine 3-5-bisphosphate + H2O => Phosphate + AMP in the cytosol. 3'(2'),5'-BISPHOSPHATE-NUCLEOTIDASE-RXN (EC 3.1.3.7), encoded by dal:Dalk_2742 or kst:KSMBR1_2007 or gvg:HMPREF0421_20492.
- H2O + ATP + Selenomethionine <=> Se-Adenosylselenomethionine + Phosphate + PPi + H+ in the cytosol. Atp:L-Selenomethione S-Adenosyltransferase (EC 2.5.1.6), encoded by gvg:HMPREF0421_20762.
- UDP-L-arabinofuranose <=> UDP-L-arabinose in the cytosol. Os03g0599800 protein (EC 5.4.99.30), encoded by lacy:A4V08_23345 or gvg:HMPREF0421_20414.
- Cyanoglycoside + H2O <=> Cyanohydrin + D-Glucose in the cytosol. Cyanoglycoside glucohydrolase (EC 3.2.1.21), encoded by now:GBF35_11770 or noa:BKM31_32915.
- D-Glucose + Galactose => LACT + H2O in the cytosol. B-Galactosidase (EC 3.2.1.108, 3.2.1.23), encoded by alus:STSP2_02529 or lrs:PX52LOC_03356 or gvg:HMPREF0421_21247 or bbp:BBPR_0482 or gvg:HMPREF0421_20100.
- ATP + D-Fructose <=> ADP + H+ + D-fructose-6-phosphate in the cytosol. Fructokinase (EC 2.7.1.1, 2.7.1.4), encoded by gvh:HMPREF9231_0350.
- 2-Dehydro-D-galactonate + NADP <=> 2,5-diketo-D-gluconate + NADPH + H+ in the cytosol. 2-dehydro-L-idonate:NADP+ 5-oxidoreductase (EC 1.1.1.274), encoded by gvg:HMPREF0421_20375.
- 2-Oxobutyrate + 2-Hydroxyethyl-ThPP <=> 2-Aceto-2-hydroxybutanoate + TPP in the cytosol. (S)-2-Aceto-2-hydroxybutanoate pyruvate-lyase (carboxylating) (EC 2.2.1.6), encoded by gvg:HMPREF0421_20896.
- 2-Hydroxyethyl-ThPP + Pyruvate <=> TPP + (2S)-2-hydroxy-2-methyl-3-oxobutanoate in the cytosol. (S)-2-Acetolactate pyruvate-lyase (carboxylating) (EC 2.2.1.6), encoded by gvg:HMPREF0421_20896.
- Pyruvate + 2-Hydroxyethyl-ThPP <=> TPP + ALCTT in the cytosol. 2-Acetolactate pyruvate-lyase (carboxylating) (EC 2.2.1.6), encoded by gvg:HMPREF0421_20896.
- DNA 5'-phosphate + NAD <=> DNA + AMP + Nicotinamide ribonucleotide in the cytosol. (Deoxyribonucleotide)n:5'-phospho-(deoxyribonucleotide)m ligase (AMP-forming, NMN-forming) (EC 6.5.1.2), encoded by rum:CK1_05510 or gvg:HMPREF0421_20836.
- DNA 5'-phosphate + ATP <=> PPi + AMP + DNA in the cytosol. (Deoxyribonucleotide)n:5'-phospho-(deoxyribonucleotide)m ligase (AMP-forming) (EC 6.5.1.1), encoded by pek:FFJ24_021275.
- dTDPglucose <=> dTDP-galactose in the cytosol. dTDPglucose 4-epimerase (EC 5.1.3.2), encoded by gvg:HMPREF0421_21174 or con:TQ29_09885.
- 14 Farnesylfarnesylgeraniol + 37 1-4-Dihydroxy-2-naphthoate <=> 27 CO2 + 14 PPi + 135 H+ + 47 2dmmq7 in the cytosol. R05617_c, encoded by gvg:HMPREF0421_20560.
- 2 Amylose <=> Starch in the cytosol. 1,4-alpha-glucan branching enzyme / starch branching enzyme class II (SBE2-1) (EC 2.4.1.18), encoded by gvg:HMPREF0421_20988.
- H2O + Starch <=> Maltose in the cytosol. [matodextrin has been excluded, C unbalanced]beta-amylase (BMY1) / 1,4-alpha-D-glucan maltohydrolase (EC 3.2.1.2), encoded by gvg:HMPREF0421_20921 or gvg:HMPREF0421_20579 or gvg:HMPREF0421_20224 or gvg:HMPREF0421_20243.
- Starch <=> Dextrin in the cytosol. Alpha-Amylase, Amy3, Putative / 1,4-Alpha-D-Glucan Glucanohydrolase, Putative (EC 3.2.1.1), encoded by gvg:HMPREF0421_20579 or gvg:HMPREF0421_20243.
- 2 H2O + Dextrin <=> 2 ALPHA-D-GLUCOSE in the cytosol. Isomaltase (EC 3.2.1.10), encoded by gvg:HMPREF0421_20204.
- H2O + Dextrin <=> ALPHA-D-GLUCOSE in the cytosol. R06199 (EC 3.2.1.10, 3.2.1.3), encoded by gvg:HMPREF0421_20204.
- 50 ATP + 50 Glucose-1-phosphate <=> 50 ADP + 50 PPi + Starch in the cytosol. ADP Glucose Pyrophosphorylase (EC 2.7.7.27), no gene assigned.
- Base Q + tRNA guanine <=> tRNA queuine + Guanine in the cytosol. tRNA-guanine:queuine tRNA-ribosyltransferase (EC 2.4.2.29), encoded by gvh:HMPREF9231_0066.
- Se-Adenosylselenohomocysteine + H2O <=> Selenohomocysteine + Adenosine in the cytosol. Se-Adenosylselenohomocysteine hydrolase (EC 3.3.1.1), encoded by gvg:HMPREF0421_20382.
- Protein asparagine + Oligosaccharide-PP-Dol <=> Glycoprotein with the oligosaccharide chain attached by N-glycosyl linkage to protein L-asparagine + Dolichyl diphosphate in the cytosol. Dolichyl-Diphosphooligosaccharide:Protein-L-Asparagine Oligopolysaccharidotransferase (EC 2.4.1.119, 2.4.99.18), encoded by ndv:NDEV_0103.
- ATP + H2CO3 + Holo-[carboxylase] <=> Carboxybiotin-carboxyl-carrier protein + ADP + Phosphate + H+ in the cytosol. biotin carboxylase (EC 6.3.4.14), encoded by gvg:HMPREF0421_21230.
- tRNA precursor + ATP + 2 CTP <=> tRNA with a 3' CCA end + 3 PPi in the cytosol. CTP,CTP,ATP:tRNA cytidylyl,cytidylyl,adenylyltransferase (EC 2.7.7.72), encoded by chu:CHU_2535.
- tRNA with a 3' CC + ATP <=> PPi + H+ + tRNA with a 3' CCA end in the cytosol. ATP:tRNA adenylyltransferase (EC 2.7.7.72), encoded by chu:CHU_2535.
- CTP + tRNA precursor <=> tRNA with a 3' cytidine + PPi in the cytosol. CTP:tRNA cytidylyltransferase (EC 2.7.7.72), encoded by chu:CHU_2535.
- CTP + tRNA with a 3' cytidine <=> tRNA with a 3' CC + PPi + H+ in the cytosol. CTP:tRNA cytidylyltransferase (EC 2.7.7.72), encoded by chu:CHU_2535.
- Monocarboxylic acid amide + H2O <=> NH3 + Carboxylic acid in the cytosol. Monocarboxylic acid amide amidohydrolase (EC 3.5.1.4), encoded by vei:Veis_0353 or lagg:B0E33_10030.
- Dihydromonacolin L => 11 NADPH + S-Adenosyl-L-methionine + Acetyl-CoA + 10 H+ + 8 Malonyl-CoA in the cytosol. acyl-CoA:malonyl-CoA C-acyltransferase (decarboxylating, oxoacyl- (EC 2.3.1.161), no gene assigned.
- S-Adenosyl-L-methionine + rRNA <=> rRNA containing N2-methylguanine + S-Adenosyl-homocysteine in the cytosol. S-adenosyl-L-methionine:rRNA (guanine-N2-)-methyltransferase (EC 2.1.1.171, 2.1.1.172, 2.1.1.173), encoded by gvg:HMPREF0421_20525 or gvg:HMPREF0421_21145 or lxy:O159_26620 or dsf:UWK_00711.
- S-Adenosyl-L-methionine + tRNA guanine <=> tRNA containing N1-methylguanine + S-Adenosyl-homocysteine + H+ in the cytosol. S-Adenosyl-L-methionine:tRNA (guanine-N1-)-methyltransferase, encoded by gvg:HMPREF0421_21144.
- 8 FADH2 + 8 NADH + PPi + AMP + 9 Acetyl-CoA + 9 H+ => 8 H2O + ATP + 8 NAD + 9 CoA + 8 FAD + ocdca in the cytosol. Fatty acid oxidation (octadecanoate), no gene assigned.
- H2O + 1,2-dioctadecanoyl-sn-glycerol 3-phosphate <=> ocdca + 1-octadecanoyl-sn-glycerol 3-phosphate + 2 H+ in the cytosol. Phospholipase A2 (phosphatidate, n-C18:0) (periplasm) (EC 3.1.1.4), no gene assigned.
- 8 H2O + ATP + 8 NAD + 9 CoA + ocdca + 8 Ubiquinone-8 <=> 8 NADH + PPi + AMP + 9 Acetyl-CoA + 9 H+ + 8 Ubiquinol-8 in the cytosol. Fatty acid oxidation (octadecanoate:ubiquinone), no gene assigned.
- 1,2-Diacyl-sn-glycerol ditetradecanoyl + UDP-glucose <=> Monoglucosyl-1,2 dimyristoylglycerol + UDP in the cytosol. myristoyl-UDP-glucosyltransferase (monoglucosyl), no gene assigned.
- UDP-glucose + Monoglucosyl-1,2 dimyristoylglycerol <=> Diglucosyl-1,2 dimyristoylglycerol + UDP in the cytosol. myristoyl-UDP-glucosyltransferase (diglucosyl), no gene assigned.
- 0.005 Phosphatidylglycerophosphate dihexadecanoyl + 0.005 Phosphatidylglycerophosphate ditetradecanoyl + 0.005 Phosphatidylglycerol dioctadecanoyl + 0.005 Diglucosyl-1,2 dipalmitoylglycerol + 0.005 Diglucosyl-1,2 dimyristoylglycerol + 0.005 Monoglucosyl-1,2 dipalmitoylglycerol + 0.005 Monoglucosyl-1,2 dimyristoylglycerol => Lipid in the cytosol. Lipid composition, no gene assigned.
- NAD + L-Lysine => delta1-Piperideine-6-L-carboxylate + NADH + NH3 + 2 H+ in the cytosol. Lysdh (EC 1.4.1.18), no gene assigned.
- NADP + delta1-Piperideine-6-L-carboxylate => NADPH + H+ + Dihydrodipicolinate in the cytosol. dihydrodipicolinate reductase, no gene assigned.
- Dihydrodipicolinate => Pyruvate + L-Aspartate4-semialdehyde in the cytosol. DIHYDRODIPICSYN-RXN, no gene assigned.
- CDP-1,2-ditetradecanoylglycerol + Glycerol-3-phosphate <=> Phosphatidylglycerophosphate ditetradecanoyl + CMP in the cytosol. Phosphatidylglycerol synthase (n-C14:0) (EC 2.7.8.5), no gene assigned.
- H2O => L-Serine in the cytosol. rxn07060 (EC 3.2.1.110), no gene assigned.
- Cycloartenol <=> Zymosterol in the cytosol. rxn06477, no gene assigned.
- 2 CO2 + Zymosterol => 6 NADPH + 6 O2 + 6 H+ in the cytosol. rxn03190 (EC 1.1.1.170, 1.1.1.270, 1.14.13.72), no gene assigned.
- 30 UDP-N-acetyl-D-galactosamine + H2O + 30 UDP-glucose <=> tcam + 30 UDP + 30 H+ + 30 UMP in the cytosol. TECA4S, no gene assigned.
- 30 H2O + 30 UDP-glucose + 30 UDP-N-acetyl-D-galactosamine <=> tcam + 30 UDP + 60 H+ + 30 UMP in the cytosol. Minor Teichoic Acid Synthesis (N=30), no gene assigned.
- CDP-1,2-dihexadecanoylglycerol + L-Inositol <=> 1-Phosphatidyl-myo-inositol + CMP + H+ in the cytosol. CDP diacylglycerol inositon 3-phosphatidyltransferase, no gene assigned.
- H2O + 1-Phosphatidyl-myo-inositol <=> H+ + Inositol 1-phosphate + 1,2-Diacyl-sn-glycerol dihexadecanoyl in the cytosol. phospholipase C, no gene assigned.
- 1,2-Diacyl-sn-glycerol dihexadecanoyl + UDP-glucose <=> UDP + Monoglucosyl-1,2 dipalmitoylglycerol in the cytosol. palmitoyl-UDP-glucosyltransferase (monoglucosyl), no gene assigned.
- Monoglucosyl-1,2 dipalmitoylglycerol + UDP-glucose <=> Diglucosyl-1,2 dipalmitoylglycerol + UDP in the cytosol. palmitoyl-UDP-glucosyltransferase (diglucosyl), no gene assigned.
- ATP + NH3 + L-Aspartate => L-Asparagine + ADP + Phosphate + H+ in the cytosol. L-Aspartate:ammonia ligase (ADP-forming) (EC 6.3.1.4), no gene assigned.
- Phosphatidylethanolamine <=> 1,2-Diacyl-sn-glycerol in the cytosol. rxn06999 (EC 2.7.-.-), no gene assigned.
- UDP-glucose + 1,2-Diacyl-sn-glycerol <=> m12dg_BS + UDP + H+ in the cytosol. UDP-glucosyltransferase (monoglucosyl), no gene assigned.
- UDP-glucose + m12dg_BS <=> UDP + H+ + d12dg_BS in the cytosol. UDP-glucosyltransferase (diglucosyl), no gene assigned.
- d12dg_BS + UDP-glucose <=> UDP + H+ + t12dg_BS in the cytosol. UDP-glucosyltransferase (triglucosyl), no gene assigned.
- 3 UDP-glucose + 0.01 1,2-Diacyl-sn-glycerol <=> 0.01 t12dg_BS + 3 UDP + 3 H+ in the cytosol. UGT2_BS, no gene assigned.
- GSH + 2-(S-Glutathionyl)acetyl chloride <=> 2-(S-Glutathionyl)acetyl glutathione in the cytosol. 2-(S-Glutathionyl)acetyl chloride:glutathione R-transferase (EC 2.5.1.18), no gene assigned.
- L-Glutamine + Chorismate => ABEE + Pyruvate + L-Glutamate + H+ in the cytosol. para-aminobenzoate synthetase component II, no gene assigned.
- 0.5 CTP + 0.5 UTP + 2 ATP + 0.5 GTP + H2O => RNA transcription + 2 ADP + 2 Phosphate + PPi in the cytosol. RNA transcription, no gene assigned.
- Glycerol-3-phosphate + CDP-1,2-dihexadecanoylglycerol <=> CMP + Phosphatidylglycerophosphate dihexadecanoyl in the cytosol. Phosphatidylglycerol synthase (n-C16:0) (EC 2.7.8.5), no gene assigned.
- 2 H2O + 2 Urea => 2 CO2 + 3 NH3 in the cytosol. Urea Amidohydrolase, no gene assigned.
- dATP + 0.5 dCTP + TTP + 0.5 dGTP + 4 ATP + H2O => DNA replication + 4 ADP + 4 Phosphate + PPi in the cytosol. DNA replication, no gene assigned.
- 2 Oxidized-ferredoxins + NAD + 2 Formate <=> 2 Reduced-ferredoxins + NADH + 2 CO2 + H+ in the cytosol. rxn41785_c (EC 1.17.1.11), no gene assigned.
- 40 H2O + 40 ATP + N2 + 12 Reduced-ferredoxins <=> 40 ADP + 40 Phosphate + 2 NH3 + 26 H+ + 3 H2 + 12 Oxidized-ferredoxins in the cytosol. rxn41598_c (EC 1.18.6.2), no gene assigned.
- cardiolipin tetraoctadecanoyl + H2O <=> 1,2-dioctadecanoyl-sn-glycerol 3-phosphate + Phosphatidylglycerol dioctadecanoyl in the cytosol. cardiolipin hydrolase (periplasm, n-C18:0), no gene assigned.
- 2 Phosphatidylglycerol dioctadecanoyl <=> Glycerol + cardiolipin tetraoctadecanoyl in the cytosol. cardiolipin synthase (periplasmic, n-C18:0), no gene assigned.

Genes: alus:STSP2_02529, lrs:PX52LOC_03356, gvg:HMPREF0421_21247, bbp:BBPR_0482, gvg:HMPREF0421_20100, gvg:HMPREF0421_20415, gvg:HMPREF0421_20525, gvg:HMPREF0421_21145, lxy:O159_26620, dsf:UWK_00711, mro:MROS_1678, aur:HMPREF9243_1865, cth:Cthe_0605, aft:BBF96_05200, lagl:BEN83_03485, asla:NCTC11923_01548, gvg:HMPREF0421_20601, sst:SSUST3_0748, bmx:BMS_2753, bsed:DN745_08300, cap:CLDAP_13880, gba:J421_2715, tjr:TherJR_1765, mbu:Mbur_1899, pcay:FRD00_28285, gvg:HMPREF0421_21153, gvg:HMPREF0421_20440, dge:Dgeo_0991, fma:FMG_0874, rpe:RPE_1761, azt:TSH58p_03810, abq:ABAZ39_06030, pmob:HG718_01310, gak:X907_0578, gvg:HMPREF0421_21031, pfla:Pflav_073950, gvg:HMPREF0421_21326, drm:Dred_3324, stem:CLM74_21280, dal:Dalk_2742, kst:KSMBR1_2007, gvg:HMPREF0421_20492, gvg:HMPREF0421_20762, lacy:A4V08_23345, gvg:HMPREF0421_20414, gvg:HMPREF0421_20921, gvg:HMPREF0421_20579, gvg:HMPREF0421_20224, gvg:HMPREF0421_20243, now:GBF35_11770, noa:BKM31_32915, gvh:HMPREF9231_0350, gvg:HMPREF0421_20375, gvg:HMPREF0421_20896, rum:CK1_05510, gvg:HMPREF0421_20836, gvg:HMPREF0421_21174, con:TQ29_09885, gvg:HMPREF0421_20560, metg:HT051_02635, gvg:HMPREF0421_20988, gvh:HMPREF9231_0066, pek:FFJ24_021275, gvg:HMPREF0421_20204, gvg:HMPREF0421_20382, gvg:HMPREF0421_21144, ndv:NDEV_0103, gvg:HMPREF0421_21230, chu:CHU_2535, vei:Veis_0353, lagg:B0E33_10030